A KEGG organism pathway
Organism: Pseudomonas aeruginosa PA38182 (Prokaryotes > Bacteria > other Gammaproteobacteria > Pseudomonas)
Derived from the reference map by orthology, which does not show that the pathway is active here.
Only part of this genome's gene assignments is listed here.

Interactions and regulation (reference wiring, genes placed by orthology)
- Key: -> activation, -| inhibition, => induced expression, =| repressed expression, --- binding, -+- dissociation, ..> indirect effect, -/- lost interaction, ... state change.
- C18G peptide -> phoQ
- phoQ -> phoP
- phoP => BN889_03923 [arnB]; BN889_03924 [arnC]; BN889_03925 [arnA]; arnT
- Polymyxin B (INN)/Colistin (INN) -> BN889_01932 [parS]
- BN889_01932 [parS] -> BN889_01933 [parR]
- BN889_01933 [parR] => BN889_03923 [arnB]; BN889_03924 [arnC]; BN889_03925 [arnA]; arnT
- lasB_1 -| LL-37
- aprA -| LL-37
- mexA/BN889_04865 [acrA] --- BN889_04866 [acrB]
- the complex of mexA/BN889_04865 [acrA] + BN889_04866 [acrB] --- BN889_04602 [tolC]/BN889_05106 [tolC]/BN889_05519 [tolC]
- lpxA -> KDO2-lipid A

Genes
- lpxA (BN889_04035): UDP-N-acetylglucosamine acyltransferase [K00677; EC 2.3.1.129]
- lasB_1 (BN889_04117): elastase LasB [K01399; EC 3.4.24.26]
- aprA (BN889_01328): alkaline metalloproteinase [K01406; EC 3.4.24.40]
- amiB (BN889_05486): N-acetylmuramoyl-L-alanine amidase [K01448; EC 3.5.1.28]
- amiA (BN889_06153): N-acetylmuramoyl-L-alanine amidase [K01448; EC 3.5.1.28]
- mexA (BN889_00494): RND multidrug efflux membrane fusion protein MexA [K03585]
- BN889_04865: putative Resistance-Nodulation-Cell Division (RND) efflux membrane fusion protein [K03585]
- dsbA (BN889_06098): thiol:disulfide interchange protein DsbA [K03673; EC 1.8.4.15]
- BN889_03678: phosphatidylethanolamine:Kdo2-lipid A phosphoethanolamine transferase [K03760; EC 2.7.8.43]
- BN889_06907: transmembrane sulfatase [K03760; EC 2.7.8.43]
- ppiA (BN889_03579): peptidyl-prolyl cis-trans isomerase A [K03767; EC 5.2.1.8]
- mucD_1 (BN889_00790): serine protease MucD [K04771; EC 3.4.21.107]
- arnT (BN889_03927): 4-amino-4-deoxy-L-arabinose transferase [K07264; EC 2.4.2.43]
- phoQ (BN889_01260): two-component sensor PhoQ [K07637; EC 2.7.13.3]
- phoP (BN889_01259): two-component response regulator PhoP [K07660]
- BN889_03923: UDP-4-amino-4-deoxy-L-arabinose-oxoglutarate aminotransferase [K07806; EC 2.6.1.87]
- BN889_03925: bifunctional UDP-glucuronic acid decarboxylase/UDP-4-amino-4-deoxy-L-arabinose formyltransferase [K10011; EC 2.1.2.13, 1.1.1.305]
- BN889_03924: putative glycosyl transferase [K10012; EC 2.4.2.53]
- BN889_04602: secretion protein [K12340]
- BN889_05106: putative outer membrane protein [K12340]
- BN889_05519: putative outer membrane protein [K12340]
- BN889_00965: transmembrane acid tolerance protein [K14205; EC 2.3.2.3]
- BN889_01932: putative two-component sensor [K18072; EC 2.7.13.3]
- BN889_01933: putative two-component response regulator [K18073]
- BN889_04866: multidrug efflux protein [K18138]
- BN889_03183: putative ErfK/YbiS/YcfS/YnhG family protein [K19236]

The pathway described above: Cationic antimicrobial peptide (CAMP) resistance - Pseudomonas aeruginosa PA38182
KEGG pathway paeu01503
Class: Human Diseases > Drug resistance: antimicrobial
